filtered-Reactions.tbl (DriesClose/Validation-PaRMMoSaHN): ubiquinol-7 biosynthesis (eukaryotic)
Organism: an organism or community that the file does not name
4 reactions and 1 gene.

- S-Adenosyl-L-methionine + 2-Hexaprenyl-6-methoxy-1,4-benzoquinone -> H+ + S-Adenosyl-homocysteine + 2-Hexaprenyl-3-methyl-6-methoxy-1,4-benzoquinone in the cytosol. rxn03391 (EC 2.1.1.201), encoded by KDHFCO_03975.
- S-Adenosyl-L-methionine + 2-Octaprenyl-6-methoxy-1,4-benzoquinone -> H+ + S-Adenosyl-homocysteine + 2-Octaprenyl-3-methyl-6-methoxy-1,4-benzoquinone in the cytosol. rxn03397_c0 (EC 2.1.1.201), encoded by KDHFCO_03975.
- S-Adenosyl-L-methionine + 2-Octaprenyl-6-methoxy-1,4-benzoquinol -> H+ + S-Adenosyl-homocysteine + 2-Octaprenyl3-methyl-6-methoxy- 1,4-benzoquinol in the cytosol. 2-Octaprenyl-6-methoxy-benzoquinol methylase (EC 2.1.1.201), encoded by KDHFCO_03975.
- S-Adenosyl-L-methionine + 2-Polyprenyl-6-methoxy-1,4-benzoquinone -> H+ + S-Adenosyl-homocysteine + 2-Polyprenyl-3-methyl-6-methoxy-1,4-benzoquinone in the cytosol. R08774 (EC 2.1.1.201), encoded by KDHFCO_03975.